Cardiolipin Biosynthesis CL(22:6(4Z,7Z,10Z,13Z,16Z,19Z)/22:6(4Z,7Z,10Z,13Z,16Z,19Z)/16:0/18:2(9Z,12Z)) (SMP0344800)

Organism: Mus musculus
Category: Metabolite Pathway / Metabolic

Summary
Cardiolipin (CL) is an important component of the inner mitochondrial membrane where it constitutes about 20% of the total lipid composition. It is essential for the optimal function of numerous enzymes that are involved in mitochondrial energy metabolism (Wikipedia). Cardiolipin biosynthesis occurs mainly in the mitochondria, but there also exists an alternative synthesis route for CDP-diacylglycerol that takes place in the endoplasmic reticulum. This second route may supplement this pathway. All membrane-localized enzymes are coloured dark green in the image. First, dihydroxyacetone phosphate (or glycerone phosphate) from glycolysis is used by the cytosolic enzyme glycerol-3-phosphate dehydrogenase [NAD(+)] to synthesize sn-glycerol 3-phosphate. Second, the mitochondrial outer membrane enzyme glycerol-3-phosphate acyltransferase esterifies an acyl-group to the sn-1 position of sn-glycerol 3-phosphate to form 1-acyl-sn-glycerol 3-phosphate (lysophosphatidic acid or LPA). Third, the enzyme 1-acyl-sn-glycerol-3-phosphate acyltransferase converts LPA into phosphatidic acid (PA or 1,2-diacyl-sn-glycerol 3-phosphate) by esterifying an acyl-group to the sn-2 position of the glycerol backbone. PA is then transferred to the inner mitochondrial membrane to continue cardiolipin synthesis. Fourth, magnesium-dependent phosphatidate cytidylyltransferase catalyzes the conversion of PA into CDP-diacylglycerol. Fifth, CDP-diacylglycerol--glycerol-3-phosphate 3-phosphatidyltransferase synthesizes phosphatidylglycerophosphate (PGP). Sixth, phosphatidylglycerophosphatase and protein-tyrosine phosphatase dephosphorylates PGP to form phosphatidylglycerol (PG). Last, cardiolipin synthase catalyzes the synthesis of cardiolipin by transferring a phosphatidyl group from a second CDP-diacylglycerol to PG. It requires a divalent metal cation cofactor.

References
PMID 3027100, PMID 3755721, PMID 3015943, PMID 1721057, PMID 16682971, PMID 16141072